Cecum.out.p_ctg.gfa.seq.fa.len.circular.fa.045 (ParkinsonLab/ChickenGIT_modeling): 3-chlorotoluene degradation II
Organism: an organism or community that the file does not name
8 reactions and 2 genes.

1. 4-hydroxybenzaldehyde:NAD+ oxidoreductase, EC 1.2.1.28
   H2O + NAD + p-Hydroxybenzaldehyde <=> 2 H+ + NADH + 4-Hydroxybenzoate  (cytosol)
   KEGG R01293; MetaNetX MNXR105209

2. Benzaldehyde:NAD+ oxidoreductase, EC 1.2.1.28
   H2O + NAD + Benzaldehyde <=> 2 H+ + NADH + Benzoate  (cytosol)
   Genes: Cecum_out_p_ctg_gfa_seq_fa_len_circular__1159618_1158191
   KEGG R01419, R01486; MetaNetX MNXR96365

3. Phenylethylalcohol:NAD+ oxidoreductase, EC 1.1.1.1
   NAD + 2-phenylethanol <=> H+ + NADH + alpha-Tolualdehyde  (cytosol)
   Genes: Cecum_out_p_ctg_gfa_seq_fa_len_circular__1209064_1206512
   KEGG R02611; MetaNetX MNXR95722

4. 4-Hydroxyphenylethanol:NAD+ oxidoreductase, EC 1.1.1.1
   NAD + Tyrosol <=> H+ + NADH + 4-Hydroxyphenylacetaldehyde  (cytosol)
   Genes: Cecum_out_p_ctg_gfa_seq_fa_len_circular__1209064_1206512
   KEGG R04304; MetaNetX MNXR108795

5. p-Methylbenzaldehyde:NADP+ oxidoreductase, EC 1.2.1.28
   H2O + NADP + p-Tolualdehyde <=> 2 H+ + NADPH + Toluate  (cytosol)
   KEGG R05289; MetaNetX MNXR109459

6. rxn03934, EC 1.2.1.28
   H2O + NADP + o-Tolualdehyde <=> 2 H+ + NADPH + o-Toluate  (cytosol)
   KEGG R05663; MetaNetX MNXR109745

7. rxn03935, EC 1.2.1.28
   H2O + NADP + m-Tolualdehyde <=> 2 H+ + NADPH + m-toluate  (cytosol)
   KEGG R05664; MetaNetX MNXR109746

8. 3-hydroxybenzaldehyde:NAD+ oxidoreductase, EC 1.2.1.28
   H2O + NAD + 3-Hydroxybenzaldehyde <=> 2 H+ + NADH + 3-Hydroxybenzoate  (cytosol)
   KEGG R07667; MetaNetX MNXR111262